Solarfood_original (AzizBenA/iABA974_SoF1_GEM): Valine, leucine, and isoleucine metabolism
Organism: an organism or community that the file does not name
21 reactions and 13 genes.
The model file names no subsystems; reactions are grouped by the subsystem or pathway that their identifiers have in BiGG, VMH, KEGG or MetaCyc, so a group may be only a fragment of its pathway.

- (S)-3-Hydroxyisobutyryl-CoA + H2O => 3-Hydroxy-2-methylpropanoate + CoA + H+ in the cytosol. 3-hydroxyisobutyryl-CoA hydrolase (EC 3.1.2.4), encoded by AAFOLC_15520. MetaNetX MNXR137943.
- 3-Hydroxy-2-methylpropanoate + NAD+ => H+ + (S)-Methylmalonate semialdehyde + NADH in the cytosol. 3-hydroxyisobutyrate dehydrogenase (EC 1.1.1.35), encoded by AAFOLC_17065. MetaNetX MNXR100633.
- H+ + 2 Pyruvate => (S)-2-Acetolactate + CO2 in the cytosol. Acetolactate synthase (EC 2.2.1.6), encoded by AAFOLC_08330. Rhea 25249, 25250; KEGG R00226; MetaNetX MNXR95271.
- (R)-2,3-Dihydroxy-3-methylbutanoate + NADP+ <=> (S)-2-Acetolactate + H+ + NADPH in the cytosol. Ketol-acid reductoisomerase (2,3-dihydroxy-3-methylbutanoate) (EC 1.1.1.383, 1.1.1.86), encoded by AAFOLC_08340. Rhea 22068, 22069; KEGG R04439; MetaNetX MNXR97523.
- 2 Isobutyryl-CoA + O2 => 2 2-Methylprop-2-enoyl-CoA + 2 H2O in the cytosol. Acyl CoA dehydrogenase  isobutyryl CoA (EC 1.3.99.2), encoded by AAFOLC_17205. MetaNetX MNXR95362.
- (R)-2,3-Dihydroxy-3-methylbutanoate => 3-Methyl-2-oxobutanoate + H2O in the cytosol. Dihydroxy-acid dehydratase (2,3-dihydroxy-3-methylbutanoate) (EC 4.2.1.9), encoded by AAFOLC_21410. Rhea 24809, 24810; KEGG R04441; MetaNetX MNXR97358.
- 3-Methyl-2-oxobutanoate + Acetyl-CoA + H2O => 3-Carboxy-3-hydroxy-4-methylpentanoate + CoA + H+ in the cytosol. 2-isopropylmalate synthase (EC 2.3.3.13), encoded by AAFOLC_20065. Rhea 21524, 21525; KEGG R01213; MetaNetX MNXR100879.
- 2-Isopropylmaleate + H2O <=> 3-Carboxy-3-hydroxy-4-methylpentanoate in the cytosol. 2-isopropylmalate hydratase (EC 4.2.1.33), encoded by AAFOLC_00640. Rhea 16293, 16294; KEGG R03968; MetaNetX MNXR100826.
- 2-Oxoglutarate + L-Valine <=> 3-Methyl-2-oxobutanoate + L-Glutamate in the cytosol. Valine transaminase (EC 2.6.1.42, 2.6.1.6), encoded by AAFOLC_22205. Rhea 24813, 24814; KEGG R01214; MetaNetX MNXR96230.
- 2-Oxoglutarate + L-Isoleucine <=> (S)-3-Methyl-2-oxopentanoate + L-Glutamate in the cytosol. Isoleucine transaminase (EC 2.6.1.42), encoded by AAFOLC_22205. Rhea 24801, 24802; KEGG R02199; MetaNetX MNXR96228.
- 2-Oxoglutarate + L-Leucine <=> 4-Methyl-2-oxopentanoate + L-Glutamate in the cytosol. Leucine transaminase (EC 2.6.1.42, 2.6.1.6, 2.6.1.67), encoded by AAFOLC_22205. Rhea 18321, 18322; KEGG R01090; MetaNetX MNXR96229.
- 4-Methyl-2-oxopentanoate + L-Glutamate => 2-Oxoglutarate + L-Leucine in the cytosol. Leucine transaminase (irreversible) (EC 2.6.1.42, 2.6.1.6, 2.6.1.67), encoded by AAFOLC_22205. Rhea 18321, 18322; KEGG R01090; MetaNetX MNXR96229.
- 2 methylbutyraldehyde + NADH <=> H+ + Isobutanol + NAD+ in the cytosol. IBHH, encoded by AAFOLC_11865.
- 3-Carboxy-2-hydroxy-4-methylpentanoate + NAD+ => 3-Carboxy-4-methyl-2-oxopentanoate + H+ + NADH in the cytosol. 3-isopropylmalate dehydrogenase (EC 1.1.1.85), encoded by AAFOLC_20225. Rhea 10892, 10893; KEGG R04426; MetaNetX MNXR100878.
- 3-Carboxy-4-methyl-2-oxopentanoate + H+ => 4-Methyl-2-oxopentanoate + CO2 in the cytosol. 2-Oxo-4-methyl-3-carboxypentanoate decarboxylation (EC 1.1.1.85), encoded by AAFOLC_20225 (can also be spontaneous). Rhea 25078, 25079; KEGG R01652; MetaNetX MNXR102180.
- 3-Carboxy-2-hydroxy-4-methylpentanoate <=> 2-Isopropylmaleate + H2O in the cytosol. 3-isopropylmalate dehydratase (EC 4.2.1.33), encoded by AAFOLC_00640. Rhea 10676, 10677; KEGG R04001; MetaNetX MNXR100827.
- 2-Methyl-3-oxopropanoate + CoA + NAD+ => CO2 + NADH + Propanoyl-CoA in the cytosol. Methylmalonate semialdehyde dehydrogenase (EC 1.2.1.27), encoded by AAFOLC_02320. KEGG R00922; MetaNetX MNXR101662.
- L-Threonine => 2-Oxobutanoate + Ammonium in the cytosol. L-threonine deaminase (EC 4.3.1.19), encoded by AAFOLC_15530. Rhea 22108, 22109; KEGG R00996; MetaNetX MNXR104714.
- 2-Oxobutanoate + H+ + Pyruvate => (S)-2-Aceto-2-hydroxybutanoate + CO2 in the cytosol. 2-aceto-2-hydroxybutanoate synthase (EC 2.2.1.6), encoded by AAFOLC_08330. Rhea 27654, 27655; KEGG R08648; MetaNetX MNXR95260.
- (S)-2-Aceto-2-hydroxybutanoate + H+ + NADPH <=> (R)-2,3-Dihydroxy-3-methylpentanoate + NADP+ in the cytosol. Ketol-acid reductoisomerase (2-Acetolactate) (EC 1.1.1.86), encoded by AAFOLC_08340. Rhea 13493, 13494; MetaNetX MNXR100902.
- (R)-2,3-Dihydroxy-3-methylpentanoate => (S)-3-Methyl-2-oxopentanoate + H2O in the cytosol. Dihydroxy-acid dehydratase (2,3-dihydroxy-3-methylpentanoate) (EC 4.2.1.9), encoded by AAFOLC_21410. Rhea 27694, 27695; KEGG R05070; MetaNetX MNXR97359.

Genes: AAFOLC_15520, AAFOLC_08330, AAFOLC_17205, AAFOLC_21410, AAFOLC_17065, AAFOLC_11865, AAFOLC_22205, AAFOLC_20225, AAFOLC_00640, AAFOLC_20065, AAFOLC_08340, AAFOLC_02320, AAFOLC_15530